Galactose metabolism in Saccharomyces cerevisiae S288C
Subsystem of iMM904 (bheavner/yeast_models), a genome-scale metabolic model of Saccharomyces cerevisiae S288C. It holds 7 reactions and 10 genes.

1. alpha D glucoside glucohydrase (DGGH), EC 3.2.1.20, 3.2.1.22
   D Gal alpha 1 6D Glucose + H2O → D Galactose + D Glucose  (cytosol)
   Genes: IMA4 [YJL221C]

2. galactokinase (GALK), EC 2.7.1.6
   ATP + D Galactose → ADP + alpha D Galactose 1 phosphate + H  (cytosol)
   Genes: GAL1 [YBR020W]

3. galactose 1 phosphate uridylyltransferase (GALT), EC 2.7.7.10
   alpha D Galactose 1 phosphate + H + UTP ⇌ Diphosphate + UDPgalactose  (cytosol)
   Genes: GAL7 [YBR018C]

4. UDPglucose 4 epimerase (UDPG4E), EC 5.1.3.2
   UDPglucose ⇌ UDPgalactose  (cytosol)
   Genes: GAL10 [YBR019C]

5. UDPglucose hexose 1 phosphate uridylyltransferase (UGLT), EC 2.7.7.12
   alpha D Galactose 1 phosphate + UDPglucose ⇌ D Glucose 1 phosphate + UDPgalactose  (cytosol)
   Genes: GAL7 [YBR018C]

6. UTP glucose 1 phosphate uridylyltransferase (GALU), EC 2.7.7.9
   D Glucose 1 phosphate + H + UTP ⇌ Diphosphate + UDPglucose  (cytosol)
   Genes: UGP1 [YKL035W]

7. alpha glucosidase (MALT), EC 3.2.1.20
   H2O + Maltose → 2 D Glucose  (cytosol)
   Genes: MAL32 [YBR299W] or MAL12 [YGR292W] or IMA4 [YJL221C] or IMA1 [YGR287C] or IMA3 [YIL172C] or IMA5 [YJL216C]

Genes: IMA4, GAL1, GAL7, UGP1, MAL32, MAL12, IMA1, IMA3, IMA5, GAL10